Glycine and Serine Metabolism in an organism or community that the file does not name
Subsystem of iECOK1_1307 (pascalaldo/bigg_models_data), a genome-scale metabolic model of an organism or community that the file does not name. It holds 14 reactions and 14 genes.

- Nicotinamide adenine dinucleotide phosphate + D-Serine ⇌ 2-Aminomalonate semialdehyde + Nicotinamide adenine dinucleotide phosphate - reduced + H+ in the cytosol. D-serine dehydrogenase, encoded by ECOK1_1692.
- L-Serine + Nicotinamide adenine dinucleotide phosphate ⇌ 2-Aminomalonate semialdehyde + Nicotinamide adenine dinucleotide phosphate - reduced + H+ in the cytosol. L-serine dehydrogenase (EC 1.1.1.276), encoded by ECOK1_1692.
- ATP + (R)-Glycerate → ADP + D-Glycerate 2-phosphate + H+ in the cytosol. glycerate kinase (EC 2.7.1.165, 2.7.1.31), encoded by ECOK1_3547.
- H2O + N-Methyltryptophan + O2 → L-Tryptophan + Formaldehyde + Hydrogen peroxide in the cytosol. N-methyltryptophan oxidase (EC 1.5.3.2), encoded by ECOK1_1167.
- 3-Phospho-D-glycerate + Nicotinamide adenine dinucleotide → H+ + 3-Phosphohydroxypyruvate + Nicotinamide adenine dinucleotide - reduced in the cytosol. phosphoglycerate dehydrogenase (EC 1.1.1.95), encoded by ECOK1_3299.
- L-Glutamate + 3-Phosphohydroxypyruvate → O-Phospho-L-serine + 2-Oxoglutarate in the cytosol. phosphoserine transaminase (EC 2.6.1.52), encoded by ECOK1_0974.
- O-Phospho-L-serine + H2O → L-Serine + Phosphate in the cytosol. phosphoserine phosphatase (L-serine) (EC 3.1.3.3), encoded by ECOK1_4955.
- L-Serine + 5,6,7,8-Tetrahydrofolate ⇌ H2O + 5,10-Methylenetetrahydrofolate + Glycine in the cytosol. glycine hydroxymethyltransferase, reversible (EC 2.1.2.1), encoded by ECOK1_2895.
- Acetyl-CoA + Glycine ⇌ L-2-Amino-3-oxobutanoate + Coenzyme A in the cytosol. glycine C-acetyltransferase (EC 2.3.1.29, 2.3.1.37), encoded by ECOK1_4061.
- L-Serine → Pyruvate + Ammonium in the cytosol. L-serine deaminase (EC 4.3.1.15, 4.3.1.17, 4.3.1.19), encoded by ECOK1_3539 or ECOK1_1931 or ECOK1_1931 or ECOK1_4157.
- O-Phospho-L-serine + H2O → L-Serine + Phosphate in the periplasm. phospho-L-serine phosphatase (periplasmic) (EC 3.1.3.3), encoded by ECOK1_4556.
- H2O + Sarcosine + O2 → Glycine + Formaldehyde + Hydrogen peroxide in the cytosol. sarcosine oxidase (EC 1.5.3.1), encoded by ECOK1_1167.
- D-Serine → Pyruvate + Ammonium in the cytosol. D-serine deaminase (EC 4.3.1.18), encoded by ECOK1_2682.
- L-Threonine + Nicotinamide adenine dinucleotide → L-2-Amino-3-oxobutanoate + H+ + Nicotinamide adenine dinucleotide - reduced in the cytosol. L-threonine dehydrogenase (EC 1.1.1.103), encoded by ECOK1_4060.

Genes: ECOK1_1692, ECOK1_2895, ECOK1_4061, ECOK1_3547, ECOK1_1167, ECOK1_3299, ECOK1_0974, ECOK1_4955, ECOK1_4556, ECOK1_2682, ECOK1_3539, ECOK1_1931, ECOK1_4157, ECOK1_4060